Citrate cycle (TCA cycle) in Brachyspira aalborgi
Subsystem of 29522.32 (emmamglass/ProbioticsAndWomensHealth), a genome-scale metabolic model of Brachyspira aalborgi. It holds 6 reactions and 5 genes.
The model file names no subsystems; reactions are grouped by the subsystem or pathway that their identifiers have in BiGG, VMH, KEGG or MetaCyc, so a group may be only a fragment of its pathway.
Identifiers like mez:Mtc_0757 are KEGG genes, often of other species, which seem to stand in for this genome's matching genes.

1. Pyruvic Carboxylase (rxn28116_c), EC 6.4.1.1
   ATP + Pyruvate + H2CO3 → Oxaloacetate + ADP + Phosphate + H+  (cytosol)
   Genes: mez:Mtc_0757 or bpj:B2904_orf1329

2. Citrate Synthase (rxn34204_c), EC 2.3.3.1, 2.3.3.16, 2.3.3.3
   H2O + Acetyl-CoA + Oxaloacetate → CoA + H+ + Citrate  (cytosol)
   Genes: bpo:BP951000_0368

3. Aconitate Hydratase (rxn33231_c), EC 4.2.1.3, 4.2.1.4
   Citrate ⇌ H2O + cis-Aconitate  (cytosol)
   Genes: bip:Bint_1258

4. Aconitate Hydratase, Cytoplasmic, Putative / Citrate Hydro-Lyase/Aconitase, Putative (rxn34304_c), EC 4.2.1.3
   cis-Aconitate + H2O ⇌ Isocitrate  (cytosol)
   Genes: bip:Bint_1258

5. Isocitrate:Nadp+ Oxidoreductase (rxn32171_c), EC 1.1.1.42
   NADP + Isocitrate ⇌ NADPH + H+ + Oxalosuccinate  (cytosol)
   Genes: bip:Bint_1257

6. IDH (ambiguous) (rxn25051_c), EC 1.1.1.42, 4.1.1.-
   Oxalosuccinate + H+ → CO2 + 2-Oxoglutarate  (cytosol)
   Genes: bip:Bint_1257

Genes: mez:Mtc_0757, bpj:B2904_orf1329, bip:Bint_1258, bip:Bint_1257, bpo:BP951000_0368